Water-water cycle in an organism or community that the file does not name (part 2 of 43)
Subsystem of Model Exported from COBRA Toolbox (emilpaulitz/PCM), a genome-scale metabolic model of an organism or community that the file does not name. It holds 1219 reactions and 68 genes.

- O2, oxygen + Reduced ferredoxin + 0.0101866 prot_G00054 + 0.0133628 prot_G00063 + 0.0144818 prot_G00197 + 0.00779213 prot_G00226 + 0.00905254 prot_G00259 + 0.0110078 prot_G00452 + 0.00904034 prot_G00745 + 0.00885587 prot_G01035 + 0.0137037 prot_G01172 + 0.0110085 prot_G01453 + 0.0965432 prot_G01565 + 0.0498457 prot_G01674 + 0.00296727 prot_P56768 + 0.00359532 prot_P56769 + 0.00648722 prot_P62090 => Oxidized ferredoxin + Superoxide in the chloroplast. Mehler reaction, oxygen reduction from PSI (EC 1.97.1.12), encoded by ATIshikawa_CG10320 and ATIshikawa_CG10950 and ATIshikawa_1G12090 and ATIshikawa_1G17260 and ATIshikawa_1G37180 and ATIshikawa_1G38110 and ATIshikawa_1G51060 and ATIshikawa_2G45920 and ATIshikawa_3G25250 and ATIshikawa_4G20040 and ATIshikawa_4G36410 and ATIshikawa_5G62350 and AtCg00510 and AtCg00630 and AtCg01060.
- Oxidized ferredoxin + Photon + Reduced plastocyanin + 0.0101866 prot_G00054 + 0.0133628 prot_G00063 + 0.0144818 prot_G00197 + 0.00779213 prot_G00226 + 0.00905254 prot_G00259 + 0.0110078 prot_G00452 + 0.00904034 prot_G00745 + 0.00885587 prot_G01035 + 0.0137037 prot_G01172 + 0.0110085 prot_G01453 + 0.0965432 prot_G01565 + 0.0498457 prot_G01674 + 0.00296727 prot_P56768 + 0.00359532 prot_P56769 + 0.00648722 prot_P62090 => Reduced ferredoxin + Oxidized plastocyanin in the chloroplast. photosystem I (EC 1.97.1.12), encoded by ATIshikawa_CG10320 and ATIshikawa_CG10950 and ATIshikawa_1G12090 and ATIshikawa_1G17260 and ATIshikawa_1G37180 and ATIshikawa_1G38110 and ATIshikawa_1G51060 and ATIshikawa_2G45920 and ATIshikawa_3G25250 and ATIshikawa_4G20040 and ATIshikawa_4G36410 and ATIshikawa_5G62350 and AtCg00510 and AtCg00630 and AtCg01060. KEGG R09542; MetaNetX MNXR112961.
- O2, oxygen + Reduced ferredoxin + 0.0101866 prot_G00054 + 0.0144818 prot_G00197 + 0.00779213 prot_G00226 + 0.00905254 prot_G00259 + 0.0110078 prot_G00452 + 0.00904034 prot_G00745 + 0.00885587 prot_G01035 + 0.01352 prot_G01166 + 0.0137037 prot_G01172 + 0.0110085 prot_G01453 + 0.0496691 prot_G01585 + 0.0500043 prot_G01712 + 0.00296727 prot_P56768 + 0.00359532 prot_P56769 + 0.00648722 prot_P62090 => Oxidized ferredoxin + Superoxide in the chloroplast. Mehler reaction, oxygen reduction from PSI (EC 1.97.1.12), encoded by ATIshikawa_CG10540 and ATIshikawa_CG10810 and ATIshikawa_1G17260 and ATIshikawa_1G37180 and ATIshikawa_1G38110 and ATIshikawa_1G51060 and ATIshikawa_2G45920 and ATIshikawa_3G25250 and ATIshikawa_4G13100 and ATIshikawa_4G20040 and ATIshikawa_4G36410 and ATIshikawa_5G62350 and AtCg00510 and AtCg00630 and AtCg01060.
- Oxidized ferredoxin + Photon + Reduced plastocyanin + 0.0101866 prot_G00054 + 0.0144818 prot_G00197 + 0.00779213 prot_G00226 + 0.00905254 prot_G00259 + 0.0110078 prot_G00452 + 0.00904034 prot_G00745 + 0.00885587 prot_G01035 + 0.01352 prot_G01166 + 0.0137037 prot_G01172 + 0.0110085 prot_G01453 + 0.0496691 prot_G01585 + 0.0500043 prot_G01712 + 0.00296727 prot_P56768 + 0.00359532 prot_P56769 + 0.00648722 prot_P62090 => Reduced ferredoxin + Oxidized plastocyanin in the chloroplast. photosystem I (EC 1.97.1.12), encoded by ATIshikawa_CG10540 and ATIshikawa_CG10810 and ATIshikawa_1G17260 and ATIshikawa_1G37180 and ATIshikawa_1G38110 and ATIshikawa_1G51060 and ATIshikawa_2G45920 and ATIshikawa_3G25250 and ATIshikawa_4G13100 and ATIshikawa_4G20040 and ATIshikawa_4G36410 and ATIshikawa_5G62350 and AtCg00510 and AtCg00630 and AtCg01060. KEGG R09542; MetaNetX MNXR112961.
- O2, oxygen + Reduced ferredoxin + 0.0101866 prot_G00054 + 0.0133628 prot_G00063 + 0.0144818 prot_G00197 + 0.00779213 prot_G00226 + 0.00905254 prot_G00259 + 0.0110078 prot_G00452 + 0.00904034 prot_G00745 + 0.00885587 prot_G01035 + 0.0137037 prot_G01172 + 0.0110085 prot_G01453 + 0.0496691 prot_G01590 + 0.0500043 prot_G01712 + 0.00296727 prot_P56768 + 0.00359532 prot_P56769 + 0.00648722 prot_P62090 => Oxidized ferredoxin + Superoxide in the chloroplast. Mehler reaction, oxygen reduction from PSI (EC 1.97.1.12), encoded by ATIshikawa_CG10540 and ATIshikawa_CG10660 and ATIshikawa_1G12090 and ATIshikawa_1G17260 and ATIshikawa_1G37180 and ATIshikawa_1G38110 and ATIshikawa_1G51060 and ATIshikawa_2G45920 and ATIshikawa_3G25250 and ATIshikawa_4G20040 and ATIshikawa_4G36410 and ATIshikawa_5G62350 and AtCg00510 and AtCg00630 and AtCg01060.
- Oxidized ferredoxin + Photon + Reduced plastocyanin + 0.0101866 prot_G00054 + 0.0133628 prot_G00063 + 0.0144818 prot_G00197 + 0.00779213 prot_G00226 + 0.00905254 prot_G00259 + 0.0110078 prot_G00452 + 0.00904034 prot_G00745 + 0.00885587 prot_G01035 + 0.0137037 prot_G01172 + 0.0110085 prot_G01453 + 0.0496691 prot_G01590 + 0.0500043 prot_G01712 + 0.00296727 prot_P56768 + 0.00359532 prot_P56769 + 0.00648722 prot_P62090 => Reduced ferredoxin + Oxidized plastocyanin in the chloroplast. photosystem I (EC 1.97.1.12), encoded by ATIshikawa_CG10540 and ATIshikawa_CG10660 and ATIshikawa_1G12090 and ATIshikawa_1G17260 and ATIshikawa_1G37180 and ATIshikawa_1G38110 and ATIshikawa_1G51060 and ATIshikawa_2G45920 and ATIshikawa_3G25250 and ATIshikawa_4G20040 and ATIshikawa_4G36410 and ATIshikawa_5G62350 and AtCg00510 and AtCg00630 and AtCg01060. KEGG R09542; MetaNetX MNXR112961.
- O2, oxygen + Reduced ferredoxin + 0.0101866 prot_G00054 + 0.0133628 prot_G00063 + 0.0144818 prot_G00197 + 0.00779213 prot_G00226 + 0.00905254 prot_G00259 + 0.0110078 prot_G00452 + 0.00904034 prot_G00745 + 0.00885587 prot_G01035 + 0.0137037 prot_G01172 + 0.0110085 prot_G01453 + 0.0500043 prot_G01563 + 0.0496691 prot_G01710 + 0.00296727 prot_P56768 + 0.00359532 prot_P56769 + 0.00648722 prot_P62090 => Oxidized ferredoxin + Superoxide in the chloroplast. Mehler reaction, oxygen reduction from PSI (EC 1.97.1.12), encoded by ATIshikawa_CG10530 and ATIshikawa_CG10670 and ATIshikawa_1G12090 and ATIshikawa_1G17260 and ATIshikawa_1G37180 and ATIshikawa_1G38110 and ATIshikawa_1G51060 and ATIshikawa_2G45920 and ATIshikawa_3G25250 and ATIshikawa_4G20040 and ATIshikawa_4G36410 and ATIshikawa_5G62350 and AtCg00510 and AtCg00630 and AtCg01060.
- Oxidized ferredoxin + Photon + Reduced plastocyanin + 0.0101866 prot_G00054 + 0.0133628 prot_G00063 + 0.0144818 prot_G00197 + 0.00779213 prot_G00226 + 0.00905254 prot_G00259 + 0.0110078 prot_G00452 + 0.00904034 prot_G00745 + 0.00885587 prot_G01035 + 0.0137037 prot_G01172 + 0.0110085 prot_G01453 + 0.0500043 prot_G01563 + 0.0496691 prot_G01710 + 0.00296727 prot_P56768 + 0.00359532 prot_P56769 + 0.00648722 prot_P62090 => Reduced ferredoxin + Oxidized plastocyanin in the chloroplast. photosystem I (EC 1.97.1.12), encoded by ATIshikawa_CG10530 and ATIshikawa_CG10670 and ATIshikawa_1G12090 and ATIshikawa_1G17260 and ATIshikawa_1G37180 and ATIshikawa_1G38110 and ATIshikawa_1G51060 and ATIshikawa_2G45920 and ATIshikawa_3G25250 and ATIshikawa_4G20040 and ATIshikawa_4G36410 and ATIshikawa_5G62350 and AtCg00510 and AtCg00630 and AtCg01060. KEGG R09542; MetaNetX MNXR112961.
- O2, oxygen + Reduced ferredoxin + 0.0101866 prot_G00054 + 0.0133628 prot_G00063 + 0.0144818 prot_G00197 + 0.00779213 prot_G00226 + 0.00905254 prot_G00259 + 0.0110078 prot_G00452 + 0.00904034 prot_G00745 + 0.00885587 prot_G01035 + 0.0137037 prot_G01172 + 0.0110085 prot_G01453 + 0.0965432 prot_G01565 + 0.0500043 prot_G01637 + 0.00296727 prot_P56768 + 0.00359532 prot_P56769 + 0.00648722 prot_P62090 => Oxidized ferredoxin + Superoxide in the chloroplast. Mehler reaction, oxygen reduction from PSI (EC 1.97.1.12), encoded by ATIshikawa_CG10320 and ATIshikawa_CG10820 and ATIshikawa_1G12090 and ATIshikawa_1G17260 and ATIshikawa_1G37180 and ATIshikawa_1G38110 and ATIshikawa_1G51060 and ATIshikawa_2G45920 and ATIshikawa_3G25250 and ATIshikawa_4G20040 and ATIshikawa_4G36410 and ATIshikawa_5G62350 and AtCg00510 and AtCg00630 and AtCg01060.
- Oxidized ferredoxin + Photon + Reduced plastocyanin + 0.0101866 prot_G00054 + 0.0133628 prot_G00063 + 0.0144818 prot_G00197 + 0.00779213 prot_G00226 + 0.00905254 prot_G00259 + 0.0110078 prot_G00452 + 0.00904034 prot_G00745 + 0.00885587 prot_G01035 + 0.0137037 prot_G01172 + 0.0110085 prot_G01453 + 0.0965432 prot_G01565 + 0.0500043 prot_G01637 + 0.00296727 prot_P56768 + 0.00359532 prot_P56769 + 0.00648722 prot_P62090 => Reduced ferredoxin + Oxidized plastocyanin in the chloroplast. photosystem I (EC 1.97.1.12), encoded by ATIshikawa_CG10320 and ATIshikawa_CG10820 and ATIshikawa_1G12090 and ATIshikawa_1G17260 and ATIshikawa_1G37180 and ATIshikawa_1G38110 and ATIshikawa_1G51060 and ATIshikawa_2G45920 and ATIshikawa_3G25250 and ATIshikawa_4G20040 and ATIshikawa_4G36410 and ATIshikawa_5G62350 and AtCg00510 and AtCg00630 and AtCg01060. KEGG R09542; MetaNetX MNXR112961.
- O2, oxygen + Reduced ferredoxin + 0.0101866 prot_G00054 + 0.0133628 prot_G00063 + 0.0144818 prot_G00197 + 0.00779213 prot_G00226 + 0.00905254 prot_G00259 + 0.0110078 prot_G00452 + 0.00904034 prot_G00745 + 0.00885587 prot_G01035 + 0.0137037 prot_G01172 + 0.0110085 prot_G01453 + 0.0500043 prot_G01560 + 0.0496691 prot_G01590 + 0.00296727 prot_P56768 + 0.00359532 prot_P56769 + 0.00648722 prot_P62090 => Oxidized ferredoxin + Superoxide in the chloroplast. Mehler reaction, oxygen reduction from PSI (EC 1.97.1.12), encoded by ATIshikawa_CG10470 and ATIshikawa_CG10660 and ATIshikawa_1G12090 and ATIshikawa_1G17260 and ATIshikawa_1G37180 and ATIshikawa_1G38110 and ATIshikawa_1G51060 and ATIshikawa_2G45920 and ATIshikawa_3G25250 and ATIshikawa_4G20040 and ATIshikawa_4G36410 and ATIshikawa_5G62350 and AtCg00510 and AtCg00630 and AtCg01060.
- Oxidized ferredoxin + Photon + Reduced plastocyanin + 0.0101866 prot_G00054 + 0.0133628 prot_G00063 + 0.0144818 prot_G00197 + 0.00779213 prot_G00226 + 0.00905254 prot_G00259 + 0.0110078 prot_G00452 + 0.00904034 prot_G00745 + 0.00885587 prot_G01035 + 0.0137037 prot_G01172 + 0.0110085 prot_G01453 + 0.0500043 prot_G01560 + 0.0496691 prot_G01590 + 0.00296727 prot_P56768 + 0.00359532 prot_P56769 + 0.00648722 prot_P62090 => Reduced ferredoxin + Oxidized plastocyanin in the chloroplast. photosystem I (EC 1.97.1.12), encoded by ATIshikawa_CG10470 and ATIshikawa_CG10660 and ATIshikawa_1G12090 and ATIshikawa_1G17260 and ATIshikawa_1G37180 and ATIshikawa_1G38110 and ATIshikawa_1G51060 and ATIshikawa_2G45920 and ATIshikawa_3G25250 and ATIshikawa_4G20040 and ATIshikawa_4G36410 and ATIshikawa_5G62350 and AtCg00510 and AtCg00630 and AtCg01060. KEGG R09542; MetaNetX MNXR112961.
- O2, oxygen + Reduced ferredoxin + 0.0101866 prot_G00054 + 0.0133628 prot_G00063 + 0.0144818 prot_G00197 + 0.00779213 prot_G00226 + 0.00905254 prot_G00259 + 0.0110078 prot_G00452 + 0.00904034 prot_G00745 + 0.00885587 prot_G01035 + 0.0137037 prot_G01172 + 0.0110085 prot_G01453 + 0.0500043 prot_G01563 + 0.0425739 prot_G01584 + 0.00296727 prot_P56768 + 0.00359532 prot_P56769 + 0.00648722 prot_P62090 => Oxidized ferredoxin + Superoxide in the chloroplast. Mehler reaction, oxygen reduction from PSI (EC 1.97.1.12), encoded by ATIshikawa_CG10460 and ATIshikawa_CG10670 and ATIshikawa_1G12090 and ATIshikawa_1G17260 and ATIshikawa_1G37180 and ATIshikawa_1G38110 and ATIshikawa_1G51060 and ATIshikawa_2G45920 and ATIshikawa_3G25250 and ATIshikawa_4G20040 and ATIshikawa_4G36410 and ATIshikawa_5G62350 and AtCg00510 and AtCg00630 and AtCg01060.
- Oxidized ferredoxin + Photon + Reduced plastocyanin + 0.0101866 prot_G00054 + 0.0133628 prot_G00063 + 0.0144818 prot_G00197 + 0.00779213 prot_G00226 + 0.00905254 prot_G00259 + 0.0110078 prot_G00452 + 0.00904034 prot_G00745 + 0.00885587 prot_G01035 + 0.0137037 prot_G01172 + 0.0110085 prot_G01453 + 0.0500043 prot_G01563 + 0.0425739 prot_G01584 + 0.00296727 prot_P56768 + 0.00359532 prot_P56769 + 0.00648722 prot_P62090 => Reduced ferredoxin + Oxidized plastocyanin in the chloroplast. photosystem I (EC 1.97.1.12), encoded by ATIshikawa_CG10460 and ATIshikawa_CG10670 and ATIshikawa_1G12090 and ATIshikawa_1G17260 and ATIshikawa_1G37180 and ATIshikawa_1G38110 and ATIshikawa_1G51060 and ATIshikawa_2G45920 and ATIshikawa_3G25250 and ATIshikawa_4G20040 and ATIshikawa_4G36410 and ATIshikawa_5G62350 and AtCg00510 and AtCg00630 and AtCg01060. KEGG R09542; MetaNetX MNXR112961.
- O2, oxygen + Reduced ferredoxin + 0.0101866 prot_G00054 + 0.0133628 prot_G00063 + 0.0144818 prot_G00197 + 0.00779213 prot_G00226 + 0.00905254 prot_G00259 + 0.0110078 prot_G00452 + 0.00904034 prot_G00745 + 0.00885587 prot_G01035 + 0.0137037 prot_G01172 + 0.0110085 prot_G01453 + 0.0965432 prot_G01565 + 0.0496691 prot_G01585 + 0.00296727 prot_P56768 + 0.00359532 prot_P56769 + 0.00648722 prot_P62090 => Oxidized ferredoxin + Superoxide in the chloroplast. Mehler reaction, oxygen reduction from PSI (EC 1.97.1.12), encoded by ATIshikawa_CG10320 and ATIshikawa_CG10810 and ATIshikawa_1G12090 and ATIshikawa_1G17260 and ATIshikawa_1G37180 and ATIshikawa_1G38110 and ATIshikawa_1G51060 and ATIshikawa_2G45920 and ATIshikawa_3G25250 and ATIshikawa_4G20040 and ATIshikawa_4G36410 and ATIshikawa_5G62350 and AtCg00510 and AtCg00630 and AtCg01060.
- Oxidized ferredoxin + Photon + Reduced plastocyanin + 0.0101866 prot_G00054 + 0.0133628 prot_G00063 + 0.0144818 prot_G00197 + 0.00779213 prot_G00226 + 0.00905254 prot_G00259 + 0.0110078 prot_G00452 + 0.00904034 prot_G00745 + 0.00885587 prot_G01035 + 0.0137037 prot_G01172 + 0.0110085 prot_G01453 + 0.0965432 prot_G01565 + 0.0496691 prot_G01585 + 0.00296727 prot_P56768 + 0.00359532 prot_P56769 + 0.00648722 prot_P62090 => Reduced ferredoxin + Oxidized plastocyanin in the chloroplast. photosystem I (EC 1.97.1.12), encoded by ATIshikawa_CG10320 and ATIshikawa_CG10810 and ATIshikawa_1G12090 and ATIshikawa_1G17260 and ATIshikawa_1G37180 and ATIshikawa_1G38110 and ATIshikawa_1G51060 and ATIshikawa_2G45920 and ATIshikawa_3G25250 and ATIshikawa_4G20040 and ATIshikawa_4G36410 and ATIshikawa_5G62350 and AtCg00510 and AtCg00630 and AtCg01060. KEGG R09542; MetaNetX MNXR112961.
- O2, oxygen + Reduced ferredoxin + 0.0101866 prot_G00054 + 0.0133628 prot_G00063 + 0.0144818 prot_G00197 + 0.00779213 prot_G00226 + 0.00905254 prot_G00259 + 0.0110078 prot_G00452 + 0.00904034 prot_G00745 + 0.00885587 prot_G01035 + 0.0137037 prot_G01172 + 0.0110085 prot_G01453 + 0.0496691 prot_G01710 + 0.0500043 prot_G01712 + 0.00296727 prot_P56768 + 0.00359532 prot_P56769 + 0.00648722 prot_P62090 => Oxidized ferredoxin + Superoxide in the chloroplast. Mehler reaction, oxygen reduction from PSI (EC 1.97.1.12), encoded by ATIshikawa_CG10530 and ATIshikawa_CG10540 and ATIshikawa_1G12090 and ATIshikawa_1G17260 and ATIshikawa_1G37180 and ATIshikawa_1G38110 and ATIshikawa_1G51060 and ATIshikawa_2G45920 and ATIshikawa_3G25250 and ATIshikawa_4G20040 and ATIshikawa_4G36410 and ATIshikawa_5G62350 and AtCg00510 and AtCg00630 and AtCg01060.
- Oxidized ferredoxin + Photon + Reduced plastocyanin + 0.0101866 prot_G00054 + 0.0133628 prot_G00063 + 0.0144818 prot_G00197 + 0.00779213 prot_G00226 + 0.00905254 prot_G00259 + 0.0110078 prot_G00452 + 0.00904034 prot_G00745 + 0.00885587 prot_G01035 + 0.0137037 prot_G01172 + 0.0110085 prot_G01453 + 0.0496691 prot_G01710 + 0.0500043 prot_G01712 + 0.00296727 prot_P56768 + 0.00359532 prot_P56769 + 0.00648722 prot_P62090 => Reduced ferredoxin + Oxidized plastocyanin in the chloroplast. photosystem I (EC 1.97.1.12), encoded by ATIshikawa_CG10530 and ATIshikawa_CG10540 and ATIshikawa_1G12090 and ATIshikawa_1G17260 and ATIshikawa_1G37180 and ATIshikawa_1G38110 and ATIshikawa_1G51060 and ATIshikawa_2G45920 and ATIshikawa_3G25250 and ATIshikawa_4G20040 and ATIshikawa_4G36410 and ATIshikawa_5G62350 and AtCg00510 and AtCg00630 and AtCg01060. KEGG R09542; MetaNetX MNXR112961.
- O2, oxygen + Reduced ferredoxin + 0.0101866 prot_G00054 + 0.0133628 prot_G00063 + 0.0144818 prot_G00197 + 0.00779213 prot_G00226 + 0.00905254 prot_G00259 + 0.0110078 prot_G00452 + 0.00904034 prot_G00745 + 0.00885587 prot_G01035 + 0.0137037 prot_G01172 + 0.0110085 prot_G01453 + 0.0500043 prot_G01560 + 0.0496691 prot_G01710 + 0.00296727 prot_P56768 + 0.00359532 prot_P56769 + 0.00648722 prot_P62090 => Oxidized ferredoxin + Superoxide in the chloroplast. Mehler reaction, oxygen reduction from PSI (EC 1.97.1.12), encoded by ATIshikawa_CG10470 and ATIshikawa_CG10530 and ATIshikawa_1G12090 and ATIshikawa_1G17260 and ATIshikawa_1G37180 and ATIshikawa_1G38110 and ATIshikawa_1G51060 and ATIshikawa_2G45920 and ATIshikawa_3G25250 and ATIshikawa_4G20040 and ATIshikawa_4G36410 and ATIshikawa_5G62350 and AtCg00510 and AtCg00630 and AtCg01060.
- Oxidized ferredoxin + Photon + Reduced plastocyanin + 0.0101866 prot_G00054 + 0.0133628 prot_G00063 + 0.0144818 prot_G00197 + 0.00779213 prot_G00226 + 0.00905254 prot_G00259 + 0.0110078 prot_G00452 + 0.00904034 prot_G00745 + 0.00885587 prot_G01035 + 0.0137037 prot_G01172 + 0.0110085 prot_G01453 + 0.0500043 prot_G01560 + 0.0496691 prot_G01710 + 0.00296727 prot_P56768 + 0.00359532 prot_P56769 + 0.00648722 prot_P62090 => Reduced ferredoxin + Oxidized plastocyanin in the chloroplast. photosystem I (EC 1.97.1.12), encoded by ATIshikawa_CG10470 and ATIshikawa_CG10530 and ATIshikawa_1G12090 and ATIshikawa_1G17260 and ATIshikawa_1G37180 and ATIshikawa_1G38110 and ATIshikawa_1G51060 and ATIshikawa_2G45920 and ATIshikawa_3G25250 and ATIshikawa_4G20040 and ATIshikawa_4G36410 and ATIshikawa_5G62350 and AtCg00510 and AtCg00630 and AtCg01060. KEGG R09542; MetaNetX MNXR112961.
- O2, oxygen + Reduced ferredoxin + 0.0101866 prot_G00054 + 0.0133628 prot_G00063 + 0.0144818 prot_G00197 + 0.00779213 prot_G00226 + 0.00905254 prot_G00259 + 0.0110078 prot_G00452 + 0.00904034 prot_G00745 + 0.00885587 prot_G01035 + 0.0137037 prot_G01172 + 0.0110085 prot_G01453 + 0.0425739 prot_G01584 + 0.0500043 prot_G01712 + 0.00296727 prot_P56768 + 0.00359532 prot_P56769 + 0.00648722 prot_P62090 => Oxidized ferredoxin + Superoxide in the chloroplast. Mehler reaction, oxygen reduction from PSI (EC 1.97.1.12), encoded by ATIshikawa_CG10460 and ATIshikawa_CG10540 and ATIshikawa_1G12090 and ATIshikawa_1G17260 and ATIshikawa_1G37180 and ATIshikawa_1G38110 and ATIshikawa_1G51060 and ATIshikawa_2G45920 and ATIshikawa_3G25250 and ATIshikawa_4G20040 and ATIshikawa_4G36410 and ATIshikawa_5G62350 and AtCg00510 and AtCg00630 and AtCg01060.
- Oxidized ferredoxin + Photon + Reduced plastocyanin + 0.0101866 prot_G00054 + 0.0133628 prot_G00063 + 0.0144818 prot_G00197 + 0.00779213 prot_G00226 + 0.00905254 prot_G00259 + 0.0110078 prot_G00452 + 0.00904034 prot_G00745 + 0.00885587 prot_G01035 + 0.0137037 prot_G01172 + 0.0110085 prot_G01453 + 0.0425739 prot_G01584 + 0.0500043 prot_G01712 + 0.00296727 prot_P56768 + 0.00359532 prot_P56769 + 0.00648722 prot_P62090 => Reduced ferredoxin + Oxidized plastocyanin in the chloroplast. photosystem I (EC 1.97.1.12), encoded by ATIshikawa_CG10460 and ATIshikawa_CG10540 and ATIshikawa_1G12090 and ATIshikawa_1G17260 and ATIshikawa_1G37180 and ATIshikawa_1G38110 and ATIshikawa_1G51060 and ATIshikawa_2G45920 and ATIshikawa_3G25250 and ATIshikawa_4G20040 and ATIshikawa_4G36410 and ATIshikawa_5G62350 and AtCg00510 and AtCg00630 and AtCg01060. KEGG R09542; MetaNetX MNXR112961.
- O2, oxygen + Reduced ferredoxin + 0.0101866 prot_G00054 + 0.0133628 prot_G00063 + 0.0144818 prot_G00197 + 0.00779213 prot_G00226 + 0.00905254 prot_G00259 + 0.0110078 prot_G00452 + 0.00904034 prot_G00745 + 0.00885587 prot_G01035 + 0.0137037 prot_G01172 + 0.0110085 prot_G01453 + 0.0500043 prot_G01563 + 0.0965432 prot_G01565 + 0.00296727 prot_P56768 + 0.00359532 prot_P56769 + 0.00648722 prot_P62090 => Oxidized ferredoxin + Superoxide in the chloroplast. Mehler reaction, oxygen reduction from PSI (EC 1.97.1.12), encoded by ATIshikawa_CG10320 and ATIshikawa_CG10670 and ATIshikawa_1G12090 and ATIshikawa_1G17260 and ATIshikawa_1G37180 and ATIshikawa_1G38110 and ATIshikawa_1G51060 and ATIshikawa_2G45920 and ATIshikawa_3G25250 and ATIshikawa_4G20040 and ATIshikawa_4G36410 and ATIshikawa_5G62350 and AtCg00510 and AtCg00630 and AtCg01060.
- Oxidized ferredoxin + Photon + Reduced plastocyanin + 0.0101866 prot_G00054 + 0.0133628 prot_G00063 + 0.0144818 prot_G00197 + 0.00779213 prot_G00226 + 0.00905254 prot_G00259 + 0.0110078 prot_G00452 + 0.00904034 prot_G00745 + 0.00885587 prot_G01035 + 0.0137037 prot_G01172 + 0.0110085 prot_G01453 + 0.0500043 prot_G01563 + 0.0965432 prot_G01565 + 0.00296727 prot_P56768 + 0.00359532 prot_P56769 + 0.00648722 prot_P62090 => Reduced ferredoxin + Oxidized plastocyanin in the chloroplast. photosystem I (EC 1.97.1.12), encoded by ATIshikawa_CG10320 and ATIshikawa_CG10670 and ATIshikawa_1G12090 and ATIshikawa_1G17260 and ATIshikawa_1G37180 and ATIshikawa_1G38110 and ATIshikawa_1G51060 and ATIshikawa_2G45920 and ATIshikawa_3G25250 and ATIshikawa_4G20040 and ATIshikawa_4G36410 and ATIshikawa_5G62350 and AtCg00510 and AtCg00630 and AtCg01060. KEGG R09542; MetaNetX MNXR112961.
- O2, oxygen + Reduced ferredoxin + 0.0101866 prot_G00054 + 0.0144818 prot_G00197 + 0.00779213 prot_G00226 + 0.00905254 prot_G00259 + 0.0110078 prot_G00452 + 0.00904034 prot_G00745 + 0.00885587 prot_G01035 + 0.01352 prot_G01166 + 0.0137037 prot_G01172 + 0.0110085 prot_G01453 + 0.0500043 prot_G01637 + 0.0496691 prot_G01710 + 0.00296727 prot_P56768 + 0.00359532 prot_P56769 + 0.00648722 prot_P62090 => Oxidized ferredoxin + Superoxide in the chloroplast. Mehler reaction, oxygen reduction from PSI (EC 1.97.1.12), encoded by ATIshikawa_CG10530 and ATIshikawa_CG10820 and ATIshikawa_1G17260 and ATIshikawa_1G37180 and ATIshikawa_1G38110 and ATIshikawa_1G51060 and ATIshikawa_2G45920 and ATIshikawa_3G25250 and ATIshikawa_4G13100 and ATIshikawa_4G20040 and ATIshikawa_4G36410 and ATIshikawa_5G62350 and AtCg00510 and AtCg00630 and AtCg01060.
- Oxidized ferredoxin + Photon + Reduced plastocyanin + 0.0101866 prot_G00054 + 0.0144818 prot_G00197 + 0.00779213 prot_G00226 + 0.00905254 prot_G00259 + 0.0110078 prot_G00452 + 0.00904034 prot_G00745 + 0.00885587 prot_G01035 + 0.01352 prot_G01166 + 0.0137037 prot_G01172 + 0.0110085 prot_G01453 + 0.0500043 prot_G01637 + 0.0496691 prot_G01710 + 0.00296727 prot_P56768 + 0.00359532 prot_P56769 + 0.00648722 prot_P62090 => Reduced ferredoxin + Oxidized plastocyanin in the chloroplast. photosystem I (EC 1.97.1.12), encoded by ATIshikawa_CG10530 and ATIshikawa_CG10820 and ATIshikawa_1G17260 and ATIshikawa_1G37180 and ATIshikawa_1G38110 and ATIshikawa_1G51060 and ATIshikawa_2G45920 and ATIshikawa_3G25250 and ATIshikawa_4G13100 and ATIshikawa_4G20040 and ATIshikawa_4G36410 and ATIshikawa_5G62350 and AtCg00510 and AtCg00630 and AtCg01060. KEGG R09542; MetaNetX MNXR112961.
- O2, oxygen + Reduced ferredoxin + 0.0101866 prot_G00054 + 0.0133628 prot_G00063 + 0.0144818 prot_G00197 + 0.00779213 prot_G00226 + 0.00905254 prot_G00259 + 0.0110078 prot_G00452 + 0.00904034 prot_G00745 + 0.00885587 prot_G01035 + 0.0137037 prot_G01172 + 0.0110085 prot_G01453 + 0.0965432 prot_G01565 + 0.0496691 prot_G01590 + 0.00296727 prot_P56768 + 0.00359532 prot_P56769 + 0.00648722 prot_P62090 => Oxidized ferredoxin + Superoxide in the chloroplast. Mehler reaction, oxygen reduction from PSI (EC 1.97.1.12), encoded by ATIshikawa_CG10320 and ATIshikawa_CG10660 and ATIshikawa_1G12090 and ATIshikawa_1G17260 and ATIshikawa_1G37180 and ATIshikawa_1G38110 and ATIshikawa_1G51060 and ATIshikawa_2G45920 and ATIshikawa_3G25250 and ATIshikawa_4G20040 and ATIshikawa_4G36410 and ATIshikawa_5G62350 and AtCg00510 and AtCg00630 and AtCg01060.
- Oxidized ferredoxin + Photon + Reduced plastocyanin + 0.0101866 prot_G00054 + 0.0133628 prot_G00063 + 0.0144818 prot_G00197 + 0.00779213 prot_G00226 + 0.00905254 prot_G00259 + 0.0110078 prot_G00452 + 0.00904034 prot_G00745 + 0.00885587 prot_G01035 + 0.0137037 prot_G01172 + 0.0110085 prot_G01453 + 0.0965432 prot_G01565 + 0.0496691 prot_G01590 + 0.00296727 prot_P56768 + 0.00359532 prot_P56769 + 0.00648722 prot_P62090 => Reduced ferredoxin + Oxidized plastocyanin in the chloroplast. photosystem I (EC 1.97.1.12), encoded by ATIshikawa_CG10320 and ATIshikawa_CG10660 and ATIshikawa_1G12090 and ATIshikawa_1G17260 and ATIshikawa_1G37180 and ATIshikawa_1G38110 and ATIshikawa_1G51060 and ATIshikawa_2G45920 and ATIshikawa_3G25250 and ATIshikawa_4G20040 and ATIshikawa_4G36410 and ATIshikawa_5G62350 and AtCg00510 and AtCg00630 and AtCg01060. KEGG R09542; MetaNetX MNXR112961.
- O2, oxygen + Reduced ferredoxin + 0.0101866 prot_G00054 + 0.0133628 prot_G00063 + 0.0144818 prot_G00197 + 0.00779213 prot_G00226 + 0.00905254 prot_G00259 + 0.0110078 prot_G00452 + 0.00904034 prot_G00745 + 0.00885587 prot_G01035 + 0.0137037 prot_G01172 + 0.0110085 prot_G01453 + 0.0500043 prot_G01560 + 0.0425739 prot_G01584 + 0.00296727 prot_P56768 + 0.00359532 prot_P56769 + 0.00648722 prot_P62090 => Oxidized ferredoxin + Superoxide in the chloroplast. Mehler reaction, oxygen reduction from PSI (EC 1.97.1.12), encoded by ATIshikawa_CG10460 and ATIshikawa_CG10470 and ATIshikawa_1G12090 and ATIshikawa_1G17260 and ATIshikawa_1G37180 and ATIshikawa_1G38110 and ATIshikawa_1G51060 and ATIshikawa_2G45920 and ATIshikawa_3G25250 and ATIshikawa_4G20040 and ATIshikawa_4G36410 and ATIshikawa_5G62350 and AtCg00510 and AtCg00630 and AtCg01060.
- Oxidized ferredoxin + Photon + Reduced plastocyanin + 0.0101866 prot_G00054 + 0.0133628 prot_G00063 + 0.0144818 prot_G00197 + 0.00779213 prot_G00226 + 0.00905254 prot_G00259 + 0.0110078 prot_G00452 + 0.00904034 prot_G00745 + 0.00885587 prot_G01035 + 0.0137037 prot_G01172 + 0.0110085 prot_G01453 + 0.0500043 prot_G01560 + 0.0425739 prot_G01584 + 0.00296727 prot_P56768 + 0.00359532 prot_P56769 + 0.00648722 prot_P62090 => Reduced ferredoxin + Oxidized plastocyanin in the chloroplast. photosystem I (EC 1.97.1.12), encoded by ATIshikawa_CG10460 and ATIshikawa_CG10470 and ATIshikawa_1G12090 and ATIshikawa_1G17260 and ATIshikawa_1G37180 and ATIshikawa_1G38110 and ATIshikawa_1G51060 and ATIshikawa_2G45920 and ATIshikawa_3G25250 and ATIshikawa_4G20040 and ATIshikawa_4G36410 and ATIshikawa_5G62350 and AtCg00510 and AtCg00630 and AtCg01060. KEGG R09542; MetaNetX MNXR112961.
- O2, oxygen + Reduced ferredoxin + 0.0101866 prot_G00054 + 0.0133628 prot_G00063 + 0.0144818 prot_G00197 + 0.00779213 prot_G00226 + 0.00905254 prot_G00259 + 0.0110078 prot_G00452 + 0.00904034 prot_G00745 + 0.00885587 prot_G01035 + 0.0137037 prot_G01172 + 0.0110085 prot_G01453 + 0.0965432 prot_G01565 + 0.0500043 prot_G01712 + 0.00296727 prot_P56768 + 0.00359532 prot_P56769 + 0.00648722 prot_P62090 => Oxidized ferredoxin + Superoxide in the chloroplast. Mehler reaction, oxygen reduction from PSI (EC 1.97.1.12), encoded by ATIshikawa_CG10320 and ATIshikawa_CG10540 and ATIshikawa_1G12090 and ATIshikawa_1G17260 and ATIshikawa_1G37180 and ATIshikawa_1G38110 and ATIshikawa_1G51060 and ATIshikawa_2G45920 and ATIshikawa_3G25250 and ATIshikawa_4G20040 and ATIshikawa_4G36410 and ATIshikawa_5G62350 and AtCg00510 and AtCg00630 and AtCg01060.
- Oxidized ferredoxin + Photon + Reduced plastocyanin + 0.0101866 prot_G00054 + 0.0133628 prot_G00063 + 0.0144818 prot_G00197 + 0.00779213 prot_G00226 + 0.00905254 prot_G00259 + 0.0110078 prot_G00452 + 0.00904034 prot_G00745 + 0.00885587 prot_G01035 + 0.0137037 prot_G01172 + 0.0110085 prot_G01453 + 0.0965432 prot_G01565 + 0.0500043 prot_G01712 + 0.00296727 prot_P56768 + 0.00359532 prot_P56769 + 0.00648722 prot_P62090 => Reduced ferredoxin + Oxidized plastocyanin in the chloroplast. photosystem I (EC 1.97.1.12), encoded by ATIshikawa_CG10320 and ATIshikawa_CG10540 and ATIshikawa_1G12090 and ATIshikawa_1G17260 and ATIshikawa_1G37180 and ATIshikawa_1G38110 and ATIshikawa_1G51060 and ATIshikawa_2G45920 and ATIshikawa_3G25250 and ATIshikawa_4G20040 and ATIshikawa_4G36410 and ATIshikawa_5G62350 and AtCg00510 and AtCg00630 and AtCg01060. KEGG R09542; MetaNetX MNXR112961.
- O2, oxygen + Reduced ferredoxin + 0.0101866 prot_G00054 + 0.0133628 prot_G00063 + 0.0144818 prot_G00197 + 0.00779213 prot_G00226 + 0.00905254 prot_G00259 + 0.0110078 prot_G00452 + 0.00904034 prot_G00745 + 0.00885587 prot_G01035 + 0.0137037 prot_G01172 + 0.0110085 prot_G01453 + 0.0965432 prot_G01565 + 0.0496691 prot_G01710 + 0.00296727 prot_P56768 + 0.00359532 prot_P56769 + 0.00648722 prot_P62090 => Oxidized ferredoxin + Superoxide in the chloroplast. Mehler reaction, oxygen reduction from PSI (EC 1.97.1.12), encoded by ATIshikawa_CG10320 and ATIshikawa_CG10530 and ATIshikawa_1G12090 and ATIshikawa_1G17260 and ATIshikawa_1G37180 and ATIshikawa_1G38110 and ATIshikawa_1G51060 and ATIshikawa_2G45920 and ATIshikawa_3G25250 and ATIshikawa_4G20040 and ATIshikawa_4G36410 and ATIshikawa_5G62350 and AtCg00510 and AtCg00630 and AtCg01060.
- Oxidized ferredoxin + Photon + Reduced plastocyanin + 0.0101866 prot_G00054 + 0.0133628 prot_G00063 + 0.0144818 prot_G00197 + 0.00779213 prot_G00226 + 0.00905254 prot_G00259 + 0.0110078 prot_G00452 + 0.00904034 prot_G00745 + 0.00885587 prot_G01035 + 0.0137037 prot_G01172 + 0.0110085 prot_G01453 + 0.0965432 prot_G01565 + 0.0496691 prot_G01710 + 0.00296727 prot_P56768 + 0.00359532 prot_P56769 + 0.00648722 prot_P62090 => Reduced ferredoxin + Oxidized plastocyanin in the chloroplast. photosystem I (EC 1.97.1.12), encoded by ATIshikawa_CG10320 and ATIshikawa_CG10530 and ATIshikawa_1G12090 and ATIshikawa_1G17260 and ATIshikawa_1G37180 and ATIshikawa_1G38110 and ATIshikawa_1G51060 and ATIshikawa_2G45920 and ATIshikawa_3G25250 and ATIshikawa_4G20040 and ATIshikawa_4G36410 and ATIshikawa_5G62350 and AtCg00510 and AtCg00630 and AtCg01060. KEGG R09542; MetaNetX MNXR112961.
- O2, oxygen + Reduced ferredoxin + 0.0101866 prot_G00054 + 0.0133628 prot_G00063 + 0.0144818 prot_G00197 + 0.00779213 prot_G00226 + 0.00905254 prot_G00259 + 0.0110078 prot_G00452 + 0.00904034 prot_G00745 + 0.00885587 prot_G01035 + 0.0137037 prot_G01172 + 0.0110085 prot_G01453 + 0.0500043 prot_G01560 + 0.0965432 prot_G01565 + 0.00296727 prot_P56768 + 0.00359532 prot_P56769 + 0.00648722 prot_P62090 => Oxidized ferredoxin + Superoxide in the chloroplast. Mehler reaction, oxygen reduction from PSI (EC 1.97.1.12), encoded by ATIshikawa_CG10320 and ATIshikawa_CG10470 and ATIshikawa_1G12090 and ATIshikawa_1G17260 and ATIshikawa_1G37180 and ATIshikawa_1G38110 and ATIshikawa_1G51060 and ATIshikawa_2G45920 and ATIshikawa_3G25250 and ATIshikawa_4G20040 and ATIshikawa_4G36410 and ATIshikawa_5G62350 and AtCg00510 and AtCg00630 and AtCg01060.
- Oxidized ferredoxin + Photon + Reduced plastocyanin + 0.0101866 prot_G00054 + 0.0133628 prot_G00063 + 0.0144818 prot_G00197 + 0.00779213 prot_G00226 + 0.00905254 prot_G00259 + 0.0110078 prot_G00452 + 0.00904034 prot_G00745 + 0.00885587 prot_G01035 + 0.0137037 prot_G01172 + 0.0110085 prot_G01453 + 0.0500043 prot_G01560 + 0.0965432 prot_G01565 + 0.00296727 prot_P56768 + 0.00359532 prot_P56769 + 0.00648722 prot_P62090 => Reduced ferredoxin + Oxidized plastocyanin in the chloroplast. photosystem I (EC 1.97.1.12), encoded by ATIshikawa_CG10320 and ATIshikawa_CG10470 and ATIshikawa_1G12090 and ATIshikawa_1G17260 and ATIshikawa_1G37180 and ATIshikawa_1G38110 and ATIshikawa_1G51060 and ATIshikawa_2G45920 and ATIshikawa_3G25250 and ATIshikawa_4G20040 and ATIshikawa_4G36410 and ATIshikawa_5G62350 and AtCg00510 and AtCg00630 and AtCg01060. KEGG R09542; MetaNetX MNXR112961.
- O2, oxygen + Reduced ferredoxin + 0.0101866 prot_G00054 + 0.0133628 prot_G00063 + 0.0144818 prot_G00197 + 0.00779213 prot_G00226 + 0.00905254 prot_G00259 + 0.0110078 prot_G00452 + 0.00904034 prot_G00745 + 0.00885587 prot_G01035 + 0.0137037 prot_G01172 + 0.0110085 prot_G01453 + 0.0965432 prot_G01565 + 0.0425739 prot_G01584 + 0.00296727 prot_P56768 + 0.00359532 prot_P56769 + 0.00648722 prot_P62090 => Oxidized ferredoxin + Superoxide in the chloroplast. Mehler reaction, oxygen reduction from PSI (EC 1.97.1.12), encoded by ATIshikawa_CG10320 and ATIshikawa_CG10460 and ATIshikawa_1G12090 and ATIshikawa_1G17260 and ATIshikawa_1G37180 and ATIshikawa_1G38110 and ATIshikawa_1G51060 and ATIshikawa_2G45920 and ATIshikawa_3G25250 and ATIshikawa_4G20040 and ATIshikawa_4G36410 and ATIshikawa_5G62350 and AtCg00510 and AtCg00630 and AtCg01060.
- Oxidized ferredoxin + Photon + Reduced plastocyanin + 0.0101866 prot_G00054 + 0.0133628 prot_G00063 + 0.0144818 prot_G00197 + 0.00779213 prot_G00226 + 0.00905254 prot_G00259 + 0.0110078 prot_G00452 + 0.00904034 prot_G00745 + 0.00885587 prot_G01035 + 0.0137037 prot_G01172 + 0.0110085 prot_G01453 + 0.0965432 prot_G01565 + 0.0425739 prot_G01584 + 0.00296727 prot_P56768 + 0.00359532 prot_P56769 + 0.00648722 prot_P62090 => Reduced ferredoxin + Oxidized plastocyanin in the chloroplast. photosystem I (EC 1.97.1.12), encoded by ATIshikawa_CG10320 and ATIshikawa_CG10460 and ATIshikawa_1G12090 and ATIshikawa_1G17260 and ATIshikawa_1G37180 and ATIshikawa_1G38110 and ATIshikawa_1G51060 and ATIshikawa_2G45920 and ATIshikawa_3G25250 and ATIshikawa_4G20040 and ATIshikawa_4G36410 and ATIshikawa_5G62350 and AtCg00510 and AtCg00630 and AtCg01060. KEGG R09542; MetaNetX MNXR112961.
- O2, oxygen + Reduced ferredoxin + 0.0101866 prot_G00054 + 0.0144818 prot_G00197 + 0.00779213 prot_G00226 + 0.00905254 prot_G00259 + 0.00908125 prot_G00364 + 0.0110078 prot_G00452 + 0.00900086 prot_G00552 + 0.01352 prot_G01166 + 0.0137037 prot_G01172 + 0.0110085 prot_G01453 + 0.0496691 prot_G01585 + 0.0374993 prot_G01682 + 0.00296727 prot_P56768 + 0.00359532 prot_P56769 + 0.00648722 prot_P62090 => Oxidized ferredoxin + Superoxide in the chloroplast. Mehler reaction, oxygen reduction from PSI (EC 1.97.1.12), encoded by ATIshikawa_CG10810 and ATIshikawa_CG11060 and ATIshikawa_1G17260 and ATIshikawa_1G37180 and ATIshikawa_1G38110 and ATIshikawa_1G47890 and ATIshikawa_1G51060 and ATIshikawa_2G20310 and ATIshikawa_2G45920 and ATIshikawa_4G13100 and ATIshikawa_4G20040 and ATIshikawa_5G62350 and AtCg00510 and AtCg00630 and AtCg01060.
- Oxidized ferredoxin + Photon + Reduced plastocyanin + 0.0101866 prot_G00054 + 0.0144818 prot_G00197 + 0.00779213 prot_G00226 + 0.00905254 prot_G00259 + 0.00908125 prot_G00364 + 0.0110078 prot_G00452 + 0.00900086 prot_G00552 + 0.01352 prot_G01166 + 0.0137037 prot_G01172 + 0.0110085 prot_G01453 + 0.0496691 prot_G01585 + 0.0374993 prot_G01682 + 0.00296727 prot_P56768 + 0.00359532 prot_P56769 + 0.00648722 prot_P62090 => Reduced ferredoxin + Oxidized plastocyanin in the chloroplast. photosystem I (EC 1.97.1.12), encoded by ATIshikawa_CG10810 and ATIshikawa_CG11060 and ATIshikawa_1G17260 and ATIshikawa_1G37180 and ATIshikawa_1G38110 and ATIshikawa_1G47890 and ATIshikawa_1G51060 and ATIshikawa_2G20310 and ATIshikawa_2G45920 and ATIshikawa_4G13100 and ATIshikawa_4G20040 and ATIshikawa_5G62350 and AtCg00510 and AtCg00630 and AtCg01060. KEGG R09542; MetaNetX MNXR112961.
- O2, oxygen + Reduced ferredoxin + 0.0101866 prot_G00054 + 0.0144818 prot_G00197 + 0.00779213 prot_G00226 + 0.00905254 prot_G00259 + 0.00908125 prot_G00364 + 0.0110078 prot_G00452 + 0.00900086 prot_G00552 + 0.01352 prot_G01166 + 0.0137037 prot_G01172 + 0.0110085 prot_G01453 + 0.0496691 prot_G01585 + 0.0498457 prot_G01674 + 0.00296727 prot_P56768 + 0.00359532 prot_P56769 + 0.00648722 prot_P62090 => Oxidized ferredoxin + Superoxide in the chloroplast. Mehler reaction, oxygen reduction from PSI (EC 1.97.1.12), encoded by ATIshikawa_CG10810 and ATIshikawa_CG10950 and ATIshikawa_1G17260 and ATIshikawa_1G37180 and ATIshikawa_1G38110 and ATIshikawa_1G47890 and ATIshikawa_1G51060 and ATIshikawa_2G20310 and ATIshikawa_2G45920 and ATIshikawa_4G13100 and ATIshikawa_4G20040 and ATIshikawa_5G62350 and AtCg00510 and AtCg00630 and AtCg01060.
- Oxidized ferredoxin + Photon + Reduced plastocyanin + 0.0101866 prot_G00054 + 0.0144818 prot_G00197 + 0.00779213 prot_G00226 + 0.00905254 prot_G00259 + 0.00908125 prot_G00364 + 0.0110078 prot_G00452 + 0.00900086 prot_G00552 + 0.01352 prot_G01166 + 0.0137037 prot_G01172 + 0.0110085 prot_G01453 + 0.0496691 prot_G01585 + 0.0498457 prot_G01674 + 0.00296727 prot_P56768 + 0.00359532 prot_P56769 + 0.00648722 prot_P62090 => Reduced ferredoxin + Oxidized plastocyanin in the chloroplast. photosystem I (EC 1.97.1.12), encoded by ATIshikawa_CG10810 and ATIshikawa_CG10950 and ATIshikawa_1G17260 and ATIshikawa_1G37180 and ATIshikawa_1G38110 and ATIshikawa_1G47890 and ATIshikawa_1G51060 and ATIshikawa_2G20310 and ATIshikawa_2G45920 and ATIshikawa_4G13100 and ATIshikawa_4G20040 and ATIshikawa_5G62350 and AtCg00510 and AtCg00630 and AtCg01060. KEGG R09542; MetaNetX MNXR112961.
- O2, oxygen + Reduced ferredoxin + 0.0101866 prot_G00054 + 0.0144818 prot_G00197 + 0.00779213 prot_G00226 + 0.00905254 prot_G00259 + 0.00908125 prot_G00364 + 0.0110078 prot_G00452 + 0.00900086 prot_G00552 + 0.01352 prot_G01166 + 0.0137037 prot_G01172 + 0.0110085 prot_G01453 + 0.0496691 prot_G01590 + 0.0374993 prot_G01682 + 0.00296727 prot_P56768 + 0.00359532 prot_P56769 + 0.00648722 prot_P62090 => Oxidized ferredoxin + Superoxide in the chloroplast. Mehler reaction, oxygen reduction from PSI (EC 1.97.1.12), encoded by ATIshikawa_CG10660 and ATIshikawa_CG11060 and ATIshikawa_1G17260 and ATIshikawa_1G37180 and ATIshikawa_1G38110 and ATIshikawa_1G47890 and ATIshikawa_1G51060 and ATIshikawa_2G20310 and ATIshikawa_2G45920 and ATIshikawa_4G13100 and ATIshikawa_4G20040 and ATIshikawa_5G62350 and AtCg00510 and AtCg00630 and AtCg01060.
- Oxidized ferredoxin + Photon + Reduced plastocyanin + 0.0101866 prot_G00054 + 0.0144818 prot_G00197 + 0.00779213 prot_G00226 + 0.00905254 prot_G00259 + 0.00908125 prot_G00364 + 0.0110078 prot_G00452 + 0.00900086 prot_G00552 + 0.01352 prot_G01166 + 0.0137037 prot_G01172 + 0.0110085 prot_G01453 + 0.0496691 prot_G01590 + 0.0374993 prot_G01682 + 0.00296727 prot_P56768 + 0.00359532 prot_P56769 + 0.00648722 prot_P62090 => Reduced ferredoxin + Oxidized plastocyanin in the chloroplast. photosystem I (EC 1.97.1.12), encoded by ATIshikawa_CG10660 and ATIshikawa_CG11060 and ATIshikawa_1G17260 and ATIshikawa_1G37180 and ATIshikawa_1G38110 and ATIshikawa_1G47890 and ATIshikawa_1G51060 and ATIshikawa_2G20310 and ATIshikawa_2G45920 and ATIshikawa_4G13100 and ATIshikawa_4G20040 and ATIshikawa_5G62350 and AtCg00510 and AtCg00630 and AtCg01060. KEGG R09542; MetaNetX MNXR112961.